. (ModelSEED/MicrobiomeNotebooks): Transport
Organism: Parabacteroides distasonis ATCC 8503
84 reactions and 98 genes.
The model file names no subsystems; reactions are grouped by the subsystem or pathway that their identifiers have in BiGG, VMH, KEGG or MetaCyc, so a group may be only a fragment of its pathway.

1. ADNt2r
   H+ [extracellular] + Adenosine [extracellular] ⇌ H+ [cytosol] + Adenosine [cytosol]
   Genes: MGNFBC_09550

2. Transport of dicarboxylates, extracellular, EC 2.A.56.-.-
   H+ [extracellular] + Fumarate [extracellular] ⇌ H+ [cytosol] + Fumarate [cytosol]
   Genes: MGNFBC_01955 or MGNFBC_14035

3. Transport of succinate, extracellular, EC 2.A.56.-.-
   Succinate [extracellular] + H+ [extracellular] ⇌ Succinate [cytosol] + H+ [cytosol]
   Genes: MGNFBC_01955 or MGNFBC_14035

4. Lead (Pb+2) ABC transporter
   H2O [cytosol] + ATP [cytosol] + Pb [cytosol] → ADP [cytosol] + Phosphate [cytosol] + H+ [cytosol] + Pb [extracellular]
   Genes: MGNFBC_01135 or MGNFBC_04755

5. phosphate ABC transporter permease protein
   PPi [cytosol] + H+ [cytosol] → PPi [extracellular] + H+ [extracellular]
   Genes: MGNFBC_14715

6. Na+/Proline-L symporter
   L-Proline [extracellular] + Na+ [extracellular] ⇌ L-Proline [cytosol] + Na+ [cytosol]
   Genes: MGNFBC_07140

7. Cadmium-translocating P-type ATPase, EC 3.6.3.3, 3.6.3.46, 3.A.3.-.-
   H2O [cytosol] + ATP [cytosol] + Cd2+ [cytosol] → ADP [cytosol] + Phosphate [cytosol] + H+ [cytosol] + Cd2+ [extracellular]
   Genes: MGNFBC_01135 or MGNFBC_04755

8. INSt2r
   H+ [extracellular] + Inosine [extracellular] ⇌ H+ [cytosol] + Inosine [cytosol]
   Genes: MGNFBC_09550

9. Na+/glutamate symport
   L-Glutamate [extracellular] + Na+ [extracellular] ⇌ L-Glutamate [cytosol] + Na+ [cytosol]
   Genes: MGNFBC_08520

10. Transport of cytidine, extracellular
   H+ [extracellular] + Cytidine [extracellular] ⇌ H+ [cytosol] + Cytidine [cytosol]
   Genes: MGNFBC_09550

11. Transport of thymidine, extracellular
   H+ [extracellular] + Thymidine [extracellular] ⇌ H+ [cytosol] + Thymidine [cytosol]
   Genes: MGNFBC_09550

12. L-arabinose transport via proton symport
   H+ [extracellular] + L-Arabinose [extracellular] ⇌ H+ [cytosol] + L-Arabinose [cytosol]
   Genes: MGNFBC_16985

13. chromate transport out via proton antiport, EC 2.A.51.-.-
   H+ [extracellular] + chromate [cytosol] ⇌ H+ [cytosol] + chromate [extracellular]
   Genes: MGNFBC_17285 or MGNFBC_17290

14. D-gluconate transport via proton symport, reversible
   H+ [extracellular] + GLCN [extracellular] ⇌ H+ [cytosol] + GLCN [cytosol]
   Genes: MGNFBC_06945

15. potassium irreversible transport via proton symporter, EC 2.A.37.-.-
   H+ [extracellular] + K+ [extracellular] ⇌ H+ [cytosol] + K+ [cytosol]
   Genes: MGNFBC_13745 or MGNFBC_13750

16. phosphate-transporting ATPase, EC 3.6.3.27, 3.A.1.7.-, 7.3.2.1
   H2O [cytosol] + ATP [cytosol] + Phosphate [extracellular] → ADP [cytosol] + 2 Phosphate [cytosol] + H+ [cytosol]
   Genes: (MGNFBC_13390 and MGNFBC_12525 and MGNFBC_12520 and MGNFBC_12530) or MGNFBC_00490 or MGNFBC_04790 or MGNFBC_05385 or MGNFBC_05725 or MGNFBC_07550 or MGNFBC_08535 or MGNFBC_08555 or MGNFBC_09665 or MGNFBC_12435 or MGNFBC_14895 or MGNFBC_15120 or MGNFBC_16330 or MGNFBC_17305 or MGNFBC_18450 or MGNFBC_18455 or MGNFBC_18465 or MGNFBC_18920 or MGNFBC_18980 or MGNFBC_19950

17. Transport of deoxyadenosine, extracellular
   H+ [extracellular] + Deoxyadenosine [extracellular] ⇌ H+ [cytosol] + Deoxyadenosine [cytosol]
   Genes: MGNFBC_09550

18. zinc transport via ABC system, EC 3.A.1.15.-, 7.2.2.s
   H2O [cytosol] + ATP [cytosol] + Zn2+ [extracellular] → ADP [cytosol] + Phosphate [cytosol] + Zn2+ [cytosol] + H+ [cytosol]
   Genes: MGNFBC_15875 and MGNFBC_15870 and MGNFBC_16225

19. Uridine permease
   H+ [extracellular] + Uridine [extracellular] ⇌ H+ [cytosol] + Uridine [cytosol]
   Genes: MGNFBC_09550

20. Transport of deoxycytidine, extracellular
   H+ [extracellular] + Deoxycytidine [extracellular] ⇌ H+ [cytosol] + Deoxycytidine [cytosol]
   Genes: MGNFBC_09550

21. ATP phosphohydrolase (taurine-importing), EC 3.6.3.36, 3.A.1.17.-
   H2O [cytosol] + ATP [cytosol] + Taurine [extracellular] → ADP [cytosol] + Phosphate [cytosol] + H+ [cytosol] + Taurine [cytosol]
   Genes: MGNFBC_07145

22. spermidine transport via ABC system, EC 3.6.3.31
   H2O [cytosol] + ATP [cytosol] + Spermidine [extracellular] → ADP [cytosol] + Phosphate [cytosol] + H+ [cytosol] + Spermidine [cytosol]
   Genes: MGNFBC_08610 and MGNFBC_08610 and MGNFBC_08595 and MGNFBC_08605 and MGNFBC_08600

23. D-xylose transport in via proton symport
   H+ [extracellular] + Xylose [extracellular] ⇌ H+ [cytosol] + Xylose [cytosol]
   Genes: MGNFBC_16985 or MGNFBC_04025

24. Butyro-betaine ABC transport
   H2O [cytosol] + ATP [cytosol] + Butyro-betaine [extracellular] → ADP [cytosol] + Phosphate [cytosol] + H+ [cytosol] + Butyro-betaine [cytosol]
   Genes: (MGNFBC_00495 or MGNFBC_19945) and (MGNFBC_00490 or MGNFBC_19950) and MGNFBC_00500

25. putrescine transport via ABC system, EC 3.6.3.31
   H2O [cytosol] + ATP [cytosol] + Putrescine [extracellular] → ADP [cytosol] + Phosphate [cytosol] + H+ [cytosol] + Putrescine [cytosol]
   Genes: MGNFBC_08610 and MGNFBC_08610 and MGNFBC_08595 and MGNFBC_08605 and MGNFBC_08600

26. Xanthine ion-coupled transport, EC 2.A.40.-.-
   H+ [extracellular] + XAN [extracellular] ⇌ H+ [cytosol] + XAN [cytosol]
   Genes: MGNFBC_07830

27. D-galactose transport in via proton symport
   H+ [extracellular] + Galactose [extracellular] ⇌ H+ [cytosol] + Galactose [cytosol]
   Genes: MGNFBC_16985

28. Glycine betaine transport via ABC system, EC 3.A.1.12.-
   H2O [cytosol] + ATP [cytosol] + BET [extracellular] → ADP [cytosol] + Phosphate [cytosol] + H+ [cytosol] + BET [cytosol]
   Genes: (MGNFBC_00495 or MGNFBC_19945) and (MGNFBC_00490 or MGNFBC_19950) and MGNFBC_00500 and MGNFBC_19940

29. Inorganic phosphate transporter, EC 2.A.20.-.-
   Phosphate [cytosol] + H+ [cytosol] → Phosphate [extracellular] + H+ [extracellular]
   Genes: MGNFBC_14715

30. Proton sodium antiport
   H+ [cytosol] + Na+ [extracellular] ⇌ H+ [extracellular] + Na+ [cytosol]
   Genes: MGNFBC_04830 or MGNFBC_08885 or MGNFBC_09030 or MGNFBC_14030 or MGNFBC_17185 or MGNFBC_04830 or MGNFBC_14025 or MGNFBC_14030 or MGNFBC_00400 or MGNFBC_06215 or MGNFBC_20295

31. phosphonate-transporting ATPase, EC 3.6.3.28, 7.3.2.2
   H2O [cytosol] + ATP [cytosol] + Phosphonate [extracellular] → ADP [cytosol] + Phosphate [cytosol] + H+ [cytosol] + Phosphonate [cytosol]
   Genes: MGNFBC_10530 and (MGNFBC_18030 or MGNFBC_18155)

32. manganese transport in via proton symport, EC 2.A.55.-.-
   Mn2+ [extracellular] + H+ [extracellular] → Mn2+ [cytosol] + H+ [cytosol]
   Genes: MGNFBC_07235

33. arsenobetaine transport in via ABC system
   H2O [cytosol] + ATP [cytosol] + ARSENOBETAINE [extracellular] → ADP [cytosol] + Phosphate [cytosol] + H+ [cytosol] + ARSENOBETAINE [cytosol]
   Genes: (MGNFBC_00495 or MGNFBC_19945) and (MGNFBC_00490 or MGNFBC_19950) and MGNFBC_00500

34. nitrate-transporting ATPase, EC 3.6.3.26, 7.3.2.e
   H2O [cytosol] + ATP [cytosol] + Nitrate [extracellular] → ADP [cytosol] + Phosphate [cytosol] + H+ [cytosol] + Nitrate [cytosol]
   Genes: MGNFBC_07145

35. Nitrate reductase (Ubiquinol-8) (periplasm), EC 1.7.99.4
   H+ [extracellular] + Nitrate [cytosol] + Ubiquinol-8 [cytosol] → H2O [cytosol] + Nitrite [cytosol] + Ubiquinone-8 [cytosol]
   Genes: MGNFBC_02060

36. D-malate transport in via proton symport
   H+ [extracellular] + D-Malate [extracellular] ⇌ H+ [cytosol] + D-Malate [cytosol]
   Genes: MGNFBC_14035

37. phosphate transport in/out via three Na+ symporter, EC 2.A.58.-.-
   Phosphate [extracellular] + 3 Na+ [extracellular] → Phosphate [cytosol] + 3 Na+ [cytosol]
   Genes: MGNFBC_16255

38. Crotono-betaine ABC transport
   H2O [cytosol] + ATP [cytosol] + crotonobetaine [extracellular] → ADP [cytosol] + Phosphate [cytosol] + H+ [cytosol] + crotonobetaine [cytosol]
   Genes: (MGNFBC_00495 or MGNFBC_19945) and (MGNFBC_00490 or MGNFBC_19950) and MGNFBC_00500

39. magnesium transport in/out via permease (no H+), EC 1.A.35.-.-
   Mg [cytosol] ⇌ Mg [extracellular]
   Genes: MGNFBC_13355 or MGNFBC_06435

40. L-fucose transport via proton symport
   H+ [extracellular] + L-Fucose [extracellular] ⇌ H+ [cytosol] + L-Fucose [cytosol]
   Genes: MGNFBC_00530

41. sulfate transport in via proton symport, EC 2.A.53.-.-
   Sulfate [extracellular] + H+ [extracellular] ⇌ Sulfate [cytosol] + H+ [cytosol]
   Genes: MGNFBC_15615 or MGNFBC_19935

42. Tetrathionate oxidase, cytochrome-c reducing
   4 Sulfate [cytosol] + 20 H+ [extracellular] + 7 Cytochrome c2+ [cytosol] → 10 H2O [cytosol] + Tetrathionate [cytosol] + 7 Cytochrome c3+ [cytosol]

43. Tetrathionate transport in via proton symport
   H+ [extracellular] + Tetrathionate [extracellular] ⇌ H+ [cytosol] + Tetrathionate [cytosol]

44. Vitamin ABC transport
   H2O [cytosol] + ATP [cytosol] + Vitamin B12 [extracellular] → ADP [cytosol] + Phosphate [cytosol] + H+ [cytosol] + Vitamin B12 [cytosol]
   Genes: (MGNFBC_05290 or MGNFBC_18975) and (MGNFBC_05295 or MGNFBC_18980) and (MGNFBC_05285 or MGNFBC_17630)

45. Potassium uptake, EC 1.A.1.-.-
   K+ [cytosol] → K+ [extracellular]
   Genes: MGNFBC_10725

46. L-rhamnose transport via proton symport
   H+ [extracellular] + L-Rhamnose [extracellular] ⇌ H+ [cytosol] + L-Rhamnose [cytosol]
   Genes: MGNFBC_06895

47. L-lysine transport out via proton antiport reversible
   L-Lysine [cytosol] + H+ [extracellular] → L-Lysine [extracellular] + H+ [cytosol]
   Genes: MGNFBC_13480 or MGNFBC_14055

48. Adenosylcobalamin transport via ABC system (periplasm), EC 3.6.3.33
   H2O [cytosol] + ATP [cytosol] + Calomide [extracellular] → ADP [cytosol] + Phosphate [cytosol] + H+ [cytosol] + Calomide [cytosol]
   Genes: (MGNFBC_05290 or MGNFBC_18975) and (MGNFBC_05295 or MGNFBC_18980) and (MGNFBC_05285 or MGNFBC_17630)

49. deoxyuridine transport in via proton symport (periplasm)
   H+ [extracellular] + Deoxyuridine [extracellular] ⇌ H+ [cytosol] + Deoxyuridine [cytosol]
   Genes: MGNFBC_09550

50. K(+)-importing ATPase, EC 3.6.3.10, 3.6.3.12, 7.2.2.d
   H2O [cytosol] + ATP [cytosol] + K+ [extracellular] → ADP [cytosol] + Phosphate [cytosol] + H+ [cytosol] + K+ [cytosol]
   Genes: MGNFBC_20340 and MGNFBC_20335 and MGNFBC_20330

51. Cob(1)alamin transport via ABC system (periplasm), EC 3.6.3.33
   H2O [cytosol] + ATP [cytosol] + Cbl [extracellular] → ADP [cytosol] + Phosphate [cytosol] + H+ [cytosol] + Cbl [cytosol]
   Genes: (MGNFBC_05290 or MGNFBC_18975) and (MGNFBC_05295 or MGNFBC_18980) and MGNFBC_05560 and (MGNFBC_05285 or MGNFBC_17630)

52. deoxyinosine transport in via proton symport (periplasm)
   H+ [extracellular] + Deoxyinosine [extracellular] ⇌ H+ [cytosol] + Deoxyinosine [cytosol]
   Genes: MGNFBC_09550

53. deoxyguanosine transport in via proton symport (periplasm)
   H+ [extracellular] + Deoxyguanosine [extracellular] ⇌ H+ [cytosol] + Deoxyguanosine [cytosol]
   Genes: MGNFBC_09550

54. hydrogenase (ubiquinone-8: 2 protons) (periplasm), EC 1.18.99.1
   2 H+ [cytosol] + H2 [cytosol] + Ubiquinone-8 [cytosol] → 2 H+ [extracellular] + Ubiquinol-8 [cytosol]
   Genes: MGNFBC_09480 and MGNFBC_13670 and MGNFBC_09485

55. Chloride/proton antiport
   H+ [cytosol] + 2 Cl- [extracellular] ⇌ H+ [extracellular] + 2 Cl- [cytosol]
   Genes: MGNFBC_09330

56. cobalt (Co+2) transport via diffusion (extracellular to periplasm)
   Co2+ [cytosol] ⇌ Co2+ [extracellular]
   Genes: MGNFBC_06435

57. chloride (Cl-1) transport via diffusion (extracellular to periplasm)
   Cl- [extracellular] → Cl- [cytosol]
   Genes: MGNFBC_09120

58. Mercury (Hg+2) ABC transporter (periplasm)
   H2O [cytosol] + ATP [cytosol] + Hg2+ [cytosol] → ADP [cytosol] + Phosphate [cytosol] + H+ [cytosol] + Hg2+ [extracellular]
   Genes: MGNFBC_01135 or MGNFBC_04755

59. rxa45615_c
   2 H+ [cytosol] + 3 Na+ [cytosol] + 2 Reducedferredoxin [cytosol] + Methanophenazine [cytosol] ⇌ 2 H+ [extracellular] + 3 Na+ [extracellular] + 2 Oxidizedferredoxin [cytosol] + Dihydromethanophenazine [cytosol]
   Genes: MGNFBC_02655 or MGNFBC_02660 or MGNFBC_02670 or MGNFBC_02650 or MGNFBC_02675 or MGNFBC_02665

60. pyruvate reversible transport via proton symport
   Pyruvate [extracellular] + H+ [extracellular] ⇌ Pyruvate [cytosol] + H+ [cytosol]

61. H2Ot5
   H2O [extracellular] ⇌ H2O [cytosol]

62. Ammonia transport via diffusion
   NH3 [extracellular] ⇌ NH3 [cytosol]

63. acetate reversible transport via proton symport, EC 2.A.1.13.-
   Acetate [extracellular] + H+ [extracellular] ⇌ Acetate [cytosol] + H+ [cytosol]

64. ATP phosphohydrolase (ferric-ion-transporting), EC 3.6.3.30, 7.2.2.e
   H2O [cytosol] + ATP [cytosol] + fe3 [extracellular] → ADP [cytosol] + Phosphate [cytosol] + H+ [cytosol] + fe3 [cytosol]

65. O2 transport via diffusion
   O2 [extracellular] → O2 [cytosol]

66. Methanol diffusion
   Methanol [extracellular] ⇌ Methanol [cytosol]

67. CO2 transporter via diffusion
   CO2 [extracellular] ⇌ CO2 [cytosol]

68. ethanol transport via diffusion (extracellular to periplasm)
   Ethanol [cytosol] ⇌ Ethanol [extracellular]

69. acetaldehyde transport via diffusion (extracellular to periplasm)
   Acetaldehyde [cytosol] ⇌ Acetaldehyde [extracellular]

70. hydrogen transport via diffusion (extracellular to periplasm)
   H2 [cytosol] ⇌ H2 [extracellular]

71. D-lactate transport via proton symport (periplasm)
   H+ [extracellular] + D-Lactate [extracellular] ⇌ H+ [cytosol] + D-Lactate [cytosol]

72. h2s transport (periplasm)
   H2S [cytosol] ⇌ H2S [extracellular]

73. sulfite transport via diffusion (extracellular to periplasm)
   Sulfite [cytosol] ⇌ Sulfite [extracellular]

74. thiosulfate transport via diffusion (extracellular to periplasm)
   H2S2O3 [cytosol] ⇌ H2S2O3 [extracellular]

75. melibiose transport in via symport
   H+ [extracellular] + Melibiose [extracellular] → H+ [cytosol] + Melibiose [cytosol]

76. Copper transport via ABC system
   H2O [cytosol] + ATP [cytosol] + Cu2+ [extracellular] → ADP [cytosol] + Phosphate [cytosol] + Cu2+ [cytosol] + H+ [cytosol]
   Genes: MGNFBC_01135 or MGNFBC_04755

77. Copper-transporting ATPase, EC 3.6.3.-, 3.6.3.4, 3.A.3.-.-
   H2O [cytosol] + ATP [cytosol] + Cu2+ [cytosol] → ADP [cytosol] + Phosphate [cytosol] + Cu2+ [extracellular] + H+ [cytosol]
   Genes: MGNFBC_01135 or MGNFBC_04755

78. iron (II) transport via ABC system
   H2O [cytosol] + ATP [cytosol] + Fe2+ [extracellular] → ADP [cytosol] + Phosphate [cytosol] + H+ [cytosol] + Fe2+ [cytosol]
   Genes: MGNFBC_07625

79. iron (II) transport via diffusion (extracellular to periplasm)
   Fe2+ [cytosol] ⇌ Fe2+ [extracellular]
   Genes: MGNFBC_07625 or MGNFBC_07625

80. cytochrome-bd oxidase (2 protons translocated)
   0.5 O2 [cytosol] + 4 H+ [cytosol] + cytochrome-bd-red [cytosol] → H2O [cytosol] + 2 H+ [extracellular] + cytochrome-bd-ox [cytosol]
   Genes: MGNFBC_13675 and MGNFBC_13670

81. cytochrome-bd reductase (ubiquinol: 2 protons)
   Ubiquinol-8 [cytosol] + cytochrome-bd-ox [cytosol] → 2 H+ [extracellular] + Ubiquinone-8 [cytosol] + cytochrome-bd-red [cytosol]
   Genes: MGNFBC_13675 and MGNFBC_13670

82. cytochrome-bd reductase (menaquinol: 2 protons)
   Menaquinol 8 [cytosol] + cytochrome-bd-ox [cytosol] → 2 H+ [extracellular] + Menaquinone 8 [cytosol] + cytochrome-bd-red [cytosol]
   Genes: MGNFBC_13675 and MGNFBC_13670

83. TRANS-RXN-213.ce
   Formate [cytosol] + Oxalate [extracellular] ⇌ Formate [extracellular] + Oxalate [cytosol]
   Genes: MGNFBC_03900

84. formate transport in via proton symport
   Formate [extracellular] + H+ [extracellular] ⇌ Formate [cytosol] + H+ [cytosol]